Fructose and mannose metabolism in an organism or community that the file does not name
Subsystem of universe_draft (cdanielmachado/carveme), a genome-scale metabolic model of an organism or community that the file does not name. It holds 35 reactions.
The model file names no subsystems; reactions are grouped by the subsystem or pathway that their identifiers have in BiGG, VMH, KEGG or MetaCyc, so a group may be only a fragment of its pathway.

reaction | equation | compartment | EC | gene rule | PMID
ATP:D-mannose 6-phosphotransferase, chloroplast | ATP + D-Mannose <-> ADP + H+ + D-Mannose 6-phosphate | chloroplast | 2.7.1.7 | - | -
Beta-D-Fructose 1,6-bisphosphate 1-phosphohydrolase | H2O + Beta-D-Fructose 1,6-bisphosphate <-> Phosphate + Beta-D-Fructose 6-phosphate | cytosol | 3.1.3.11 | - | -
D-Fructose-2,6-bisphosphate 2-phosphohydrolase | H2O + D Fructose 2 6 bisphosphate <-> Phosphate + Beta-D-Fructose 6-phosphate | cytosol | 3.1.3.46 | - | -
D-mannose-6-phosphate aldose-ketose-isomerase | D-Mannose 6-phosphate <-> Beta-D-Fructose 6-phosphate | cytosol | 5.3.1.8 | - | -
ATP:D-fructose-6-phosphate 2-phosphotransferase | ATP + Beta-D-Fructose 6-phosphate <-> ADP + H+ + D Fructose 2 6 bisphosphate | cytosol | 2.7.1.105 | - | -
Fructose 2 6 bisphosphate 2 phosphatase | H2O + D Fructose 2 6 bisphosphate <-> D-Fructose 6-phosphate + Phosphate | cytosol | 3.1.3.46 | - | -
6 phosphofructo 2 kinase | ATP + D-Fructose 6-phosphate <-> ADP + H+ + D Fructose 2 6 bisphosphate | cytosol | 2.7.1.105 | - | -
UTP:D-fructose-6-phosphate 1-phosphotransferase EC:2.7.1.11 | D-Fructose 6-phosphate + UTP <-> D-Fructose 1,6-bisphosphate + H+ + UDP | cytosol | - | - | -
Glycolysis / Glyconeogenesis EC:2.7.1.1 | D-Fructose + ITP <-> D-Fructose 6-phosphate + H+ + IDP | cytosol | - | - | -
Glycolysis / Glyconeogenesis EC:2.7.1.1 | DATP + D-Fructose <-> DADP + D-Fructose 6-phosphate + H+ | cytosol | - | - | -
Glycolysis / Glyconeogenesis EC:2.7.1.1 | DATP + D-Mannose <-> DADP + H+ + D-Mannose 6-phosphate | cytosol | 2.7.1.1 | - | -
Glycolysis / Glyconeogenesis EC:2.7.1.1 | ITP + D-Mannose <-> H+ + IDP + D-Mannose 6-phosphate | cytosol | 2.7.1.1 | - | -
Beta-D-Fructose 1,6-bisphosphate 1-phosphohydrolase, chloroplast | Beta-D-Fructose 1,6-bisphosphate + H2O <-> Beta-D-Fructose 6-phosphate + Phosphate | chloroplast | 3.1.3.11 | - | -
D-Fructose 2-phosphate phosphatase | Beta-D-fructose 2-phosphate + H2O <-> Beta-D-fructose + Phosphate | chloroplast | - | - | -
ATP:D-fructose 1-phosphotransferase | ATP + Beta-D-fructose <-> ADP + D-Fructose 1-phosphate + H+ | chloroplast | 2.7.1.3 | - | -
D-Fructose 1-phosphate D-glyceraldehyde-3-phosphate-lyase | D-Fructose 1-phosphate <-> Dihydroxyacetone phosphate + D-Glyceraldehyde | chloroplast | 4.1.2.13 | - | -
Alpha-D-Glucose aldose-ketose-isomerase | Alpha-D-glucose <-> Beta-D-fructose | chloroplast | 5.3.1.7 | - | -
D-mannose aldose-ketose-isomerase | D-Mannose <-> Beta-D-fructose | chloroplast | - | - | -
Fucokinase | ATP + L-Fucose <-> ADP + H+ + L-Fucose 1-phosphate | cytosol | 2.7.1.52 | - | -
Fucose-1-phosphate guanylyltransferase | GTP + H+ + L-Fucose 1-phosphate <-> GDP-L-fucose + Diphosphate | cytosol | 2.7.7.30 | - | -
GDP-L-fucose synthase | GDP-4-dehydro-6-deoxy-D-mannose + H+ + Nicotinamide adenine dinucleotide phosphate - reduced <-> GDP-L-fucose + Nicotinamide adenine dinucleotide phosphate | cytosol | 1.1.1.271 | - | -
Mannose 1 phosphate guanylyltransferase | GTP + H+ + D-Mannose 1-phosphate <-> GDP-D-mannose + Diphosphate | cytosol | 2.7.7.13 | - | -
RE0864 | ATP + 1-deoxy-1-(N6-lysino)-D-fructose <-> ADP + H+ + Fructoselysine 3-phosphate | cytosol | - | - | -
RE0875 | ATP + Fructoseglycine <-> ADP + H+ + Fructoseglycine ketone 3-phosphate | cytosol | - | - | -
RE1508 | ATP + D-Mannose 1-phosphate <-> ADP + H+ + D-Mannose 1,6-bisphosphate | cytosol | - | - | -
L-rhamnose transport via proton symport | H+ [extracellular space] + L-Rhamnose [extracellular space] <-> H+ [cytosol] + L-Rhamnose [cytosol] | several | - | - | -
L-sorbosone dehydrogenase | Nicotinamide adenine dinucleotide phosphate + D-Sorbitol 6-phosphate <-> H+ + Nicotinamide adenine dinucleotide phosphate - reduced + Sorbose 1-phosphate | cytosol | - | - | -
D-Glucitol:NADP+ 1-oxidoreductase | Nicotinamide adenine dinucleotide phosphate + D-Sorbitol <-> Alpha-D-glucose + H+ + Nicotinamide adenine dinucleotide phosphate - reduced | chloroplast | 1.1.1.21 | - | -
D Fructose 1 phosphate D glyceraldehyde 3 phosphate lyase | D-Fructose 1-phosphate <-> Dihydroxyacetone phosphate + D-Glyceraldehyde | cytosol | 4.1.2.13 | - | -
Triokinase | ATP + D-Glyceraldehyde <-> ADP + Glyceraldehyde 3-phosphate + H+ | cytosol | 2.7.1.28 | - | -
Ketohexokinase | ATP + D-Fructose <-> ADP + D-Fructose 1-phosphate + H+ | cytosol | 2.7.1.3 | - | -
RE1342 | Nicotinamide adenine dinucleotide + D-Sorbitol <-> D-Glucose + H+ + Nicotinamide adenine dinucleotide - reduced | cytosol | 1.1.1.21 | - | -
D sorbitol reductase | D-Glucose + H+ + Nicotinamide adenine dinucleotide phosphate - reduced <-> Nicotinamide adenine dinucleotide phosphate + D-Sorbitol | cytosol | 1.1.1.19, 1.1.1.2, 1.1.1.21 | - | -
RE2782 | ATP + D-Sorbitol <-> ADP + H+ + Sorbitol 3-phosphate | cytosol | - | - | -
D sorbitol dehydrogenase  D fructose producing | Nicotinamide adenine dinucleotide + D-Sorbitol <-> D-Fructose + H+ + Nicotinamide adenine dinucleotide - reduced | cytosol | 1.1.1.15 | - | -